Nucleotide Metabolism in an organism or community that the file does not name
Subsystem of CL_bin_11_pep (JianfengLiu1/Biohydrogen_GEMs_iMeta), a genome-scale metabolic model of an organism or community that the file does not name. It holds 8 reactions and 4 genes.
The model file names no subsystems; reactions are grouped by the subsystem or pathway that their identifiers have in BiGG, VMH, KEGG or MetaCyc, so a group may be only a fragment of its pathway.

reaction | equation | compartment | EC | gene rule | PMID
Adenylate kinase (Inorganic triphosphate) | AMP + Inorganic triphosphate ⇌ ADP + Diphosphate | cytosol | 2.7.4.3 | CL_bin_11_GM002480 | -
CMP deaminase | CMP + H2O + H+ → Ammonium + UMP | cytosol | 3.5.4.12 | CL_bin_11_GM000855 | -
Dihydoorotic acid dehydrogenase NAD | (S)-Dihydroorotate + NAD+ → H+ + NADH + Orotate | cytosol | - | CL_bin_11_GM000276 | -
Deoxyuridine phosphorylase | Deoxyuridine + Phosphate ⇌ 2-Deoxy-D-ribose 1-phosphate + Uracil | cytosol | - | CL_bin_11_GM000965 | -
NAD kinase dTTP | DTTP + NAD+ ⇌ DTDP + NADP+ + H+ | cytosol | - | - | -
Purine-nucleoside phosphorylase (Adenosine) | Adenosine + Phosphate ⇌ Adenine + Alpha-D-Ribose 1-phosphate | cytosol | - | - | -
Pyrimidine-nucleoside phosphorylase (cytosine) | Cytidine + Phosphate ⇌ Cytosine + Alpha-D-Ribose 1-phosphate | cytosol | - | CL_bin_11_GM000965 | -
Pyrimidine-nucleoside phosphorylase (uracil) | Phosphate + Uridine → Alpha-D-Ribose 1-phosphate + Uracil | cytosol | - | CL_bin_11_GM000965 | -